# Folate biosynthesis - Vibrio sp. STUT-A11
KEGG pathway vib00790
Organism: Vibrio sp. STUT-A11 (Prokaryotes > Bacteria > other Gammaproteobacteria > Vibrio)
Derived from the reference map by orthology, which does not show that the pathway is active here.
Only part of this genome's gene assignments is listed here.
Class: Metabolism > Metabolism of cofactors and vitamins

PreQ1 biosynthesis, GTP => 7-Aminomethyl-7-deazaguanine (module M00988, complete in this genome):
(1) GTP => Formamidopyrimidine nucleoside triphosphate. GTP + H2O <=> Formamidopyrimidine nucleoside triphosphate (R00428, EC 3.5.4.16). Catalysed by GTP cyclohydrolase IA: folE (VspSTUT11_38020).
(2) Formamidopyrimidine nucleoside triphosphate => 2,5-Diaminopyrimidine nucleoside triphosphate. Formamidopyrimidine nucleoside triphosphate + H2O <=> 2,5-Diaminopyrimidine nucleoside triphosphate + Formate (R05046, EC 3.5.4.16). Catalysed by GTP cyclohydrolase IA: folE.
(3) 2,5-Diaminopyrimidine nucleoside triphosphate <=> 2,5-Diamino-6-(5'-triphosphoryl-3',4'-trihydroxy-2'-oxopentyl)-amino-4-oxopyrimidine (R05048, EC 3.5.4.16). Catalysed by GTP cyclohydrolase IA: folE.
(4) 2,5-Diamino-6-(5'-triphosphoryl-3',4'-trihydroxy-2'-oxopentyl)-amino-4-oxopyrimidine => 7,8-Dihydroneopterin 3'-triphosphate. 7,8-Dihydroneopterin 3'-triphosphate + H2O <=> 2,5-Diamino-6-(5'-triphosphoryl-3',4'-trihydroxy-2'-oxopentyl)-amino-4-oxopyrimidine (R04639, EC 3.5.4.16). Catalysed by GTP cyclohydrolase IA: folE.
(5) 7,8-Dihydroneopterin 3'-triphosphate => 6-Carboxy-5,6,7,8-tetrahydropterin. Reaction R09959.
(6) 6-Carboxy-5,6,7,8-tetrahydropterin => 7-Carboxy-7-carbaguanine. 6-Carboxy-5,6,7,8-tetrahydropterin <=> 7-Carboxy-7-carbaguanine + Ammonia (R10002, EC 4.3.99.3). Catalysed by 7-carboxy-7-deazaguanine synthase: queE (VspSTUT11_16280).
(7) 7-Carboxy-7-carbaguanine => 7-Cyano-7-carbaguanine. 2 ATP + Ammonia + 7-Carboxy-7-carbaguanine <=> 2 AMP + 2 Diphosphate + 7-Cyano-7-carbaguanine (R09978, EC 6.3.4.20). Catalysed by 7-cyano-7-deazaguanine synthase: queC (VspSTUT11_16270).
(8) 7-Cyano-7-carbaguanine => 7-Aminomethyl-7-carbaguanine. 7-Aminomethyl-7-carbaguanine + 2 NADP+ <=> 7-Cyano-7-carbaguanine + 2 NADPH + 2 H+ (R07605, EC 1.7.1.13). Catalysed by 7-cyano-7-deazaguanine reductase: queF (VspSTUT11_22970).

Molybdenum cofactor biosynthesis, GTP => molybdenum cofactor (module M00880, partly present):
(1) GTP => (8S)-3',8-Cyclo-7,8-dihydroguanosine 5'-triphosphate. GTP + S-Adenosyl-L-methionine + Reduced acceptor <=> (8S)-3',8-Cyclo-7,8-dihydroguanosine 5'-triphosphate + 5'-Deoxyadenosine + L-Methionine + Acceptor (R09394, EC 4.1.99.22). Catalysed by GTP 3',8-cyclase: moaA (VspSTUT11_09220).
(2) (8S)-3',8-Cyclo-7,8-dihydroguanosine 5'-triphosphate => Precursor Z. (8S)-3',8-Cyclo-7,8-dihydroguanosine 5'-triphosphate + H2O <=> Precursor Z + Diphosphate (R11372, EC 4.6.1.17). Catalysed by cyclic pyranopterin monophosphate synthase: moaC (VspSTUT11_09240).
(3) Precursor Z => Molybdopterin. Precursor Z + 2 Thiocarboxy-[sulfur-carrier protein] <=> Molybdopterin + 2 Sulfur-carrier protein (R09395, EC 2.8.1.12). Catalysed by molybdopterin synthase catalytic subunit: VspSTUT11_09260.
(4) Molybdopterin => Adenylated molybdopterin. Reaction R09726.
(5) Adenylated molybdopterin => Molybdoenzyme molybdenum cofactor. Reaction R09735.

Further reactions:
  Dihydropteroate => Dihydrofolate. ATP + Dihydropteroate + L-Glutamate <=> ADP + Orthophosphate + Dihydrofolate (R02237, EC 6.3.2.12, 6.3.2.17). Catalysed by dihydrofolate synthase / folylpolyglutamate synthase: VspSTUT11_07820.
  GTP => 2,5-Diamino-6-(5-phospho-D-ribosylamino)pyrimidin-4(3H)-one. GTP + 4 H2O <=> Formate + 2,5-Diamino-6-(5-phospho-D-ribosylamino)pyrimidin-4(3H)-one + 2 Orthophosphate (R00425, EC 3.5.4.25). Catalysed by GTP cyclohydrolase II: ribA (VspSTUT11_10710); 3,4-dihydroxy 2-butanone 4-phosphate synthase / GTP cyclohydrolase II: ribB_1 (VspSTUT11_23160).
  Tetrahydrofolate <=> THF-L-glutamate. ATP + Tetrahydrofolate + L-Glutamate <=> ADP + Orthophosphate + THF-L-glutamate (R00942, EC 6.3.2.17). Catalysed by dihydrofolate synthase / folylpolyglutamate synthase: VspSTUT11_07820.
  Tetrahydrobiopterin => 4a-Hydroxytetrahydrobiopterin. L-Phenylalanine + Tetrahydrobiopterin + Oxygen <=> L-Tyrosine + 4a-Hydroxytetrahydrobiopterin (R07211, EC 1.14.16.1). Catalysed by phenylalanine-4-hydroxylase: phhA (VspSTUT11_29820).
  Molybdoenzyme molybdenum cofactor => Guanylyl molybdenum cofactor. Molybdoenzyme molybdenum cofactor + GTP <=> Guanylyl molybdenum cofactor + Diphosphate (R11581, EC 2.7.7.77). Catalysed by molybdenum cofactor guanylyltransferase: mobA (VspSTUT11_15380).
  4-Amino-4-deoxychorismate => 4-Aminobenzoate. 4-Amino-4-deoxychorismate <=> 4-Aminobenzoate + Pyruvate (R05553, EC 4.1.3.38). Catalysed by 4-amino-4-deoxychorismate lyase: VspSTUT11_09650.
  5,6,7,8-Tetrahydromethanopterin => Tetrahydrosarcinapterin. ATP + 5,6,7,8-Tetrahydromethanopterin + L-Glutamate <=> ADP + Orthophosphate + Tetrahydrosarcinapterin (R09594, EC 6.3.2.33). Catalysed by tetrahydromethanopterin:alpha-L-glutamate ligase: VspSTUT11_32330.
  THF-polyglutamate <=> THF-polyglutamate. ATP + THF-polyglutamate(n) + L-Glutamate <=> ADP + Orthophosphate + THF-polyglutamate(n+1) (R04241, EC 6.3.2.17). Catalysed by dihydrofolate synthase / folylpolyglutamate synthase: VspSTUT11_07820.

Modules complete in this genome:
  PreQ1 biosynthesis, GTP => 7-Aminomethyl-7-deazaguanine (M00988)
